AGORA2 Escherichia coli O104 H4 str Ec11 9990: Terpenoid backbone biosynthesis
Organism: Escherichia coli O104 H4 str Ec11 9990
20 reactions and 16 genes.

- Glyceraldehyde 3-phosphate + proton + Pyruvate => Carbon dioxide + 1-deoxy-D-xylulose 5-phosphate in the cytosol. 1-deoxy-D-xylulose 5-phosphate synthase (EC 4.1.3.37), encoded by 1240760.3.4381.peg.
- 1-deoxy-D-xylulose 5-phosphate + proton + Nicotinamide adenine dinucleotide phosphate - reduced <=> 2-C-methyl-D-erythritol 4-phosphate + Nicotinamide adenine dinucleotide phosphate in the cytosol. 1-deoxy-D-xylulose reductoisomerase, reversible (EC 1.1.1.267), encoded by AK816_RS20645 or WP_000811923.1.
- 2-C-methyl-D-erythritol 4-phosphate + CTP + proton => 4-(cytidine 5-diphospho)-2-C-methyl-D-erythritol + Diphosphate in the cytosol. 2-C-methyl-D-erythritol 4-phosphate cytidylyltransferase (EC 2.7.7.60), encoded by WP_000246138.1 or AK816_RS09985.
- 4-(cytidine 5-diphospho)-2-C-methyl-D-erythritol + ATP => 2-phospho-4-(cytidine 5-diphospho)-2-C-methyl-D-erythritol + ADP + proton in the cytosol. 4-(cytidine 5-diphospho)-2-C-methyl-D-erythritol kinase (EC 2.7.1.148), encoded by AK816_RS00880.
- 2-phospho-4-(cytidine 5-diphospho)-2-C-methyl-D-erythritol => 2-C-methyl-D-erythritol 2,4-cyclodiphosphate + CMP in the cytosol. 2-C-methyl-D-erythritol 2,4-cyclodiphosphate synthase (EC 4.6.1.12), encoded by WP_001219242.1 or AK816_RS09980.
- 2-C-methyl-D-erythritol 2,4-cyclodiphosphate + Nicotinamide adenine dinucleotide - reduced => 1-hydroxy-2-methyl-2-(E)-butenyl 4-diphosphate + Water + Nicotinamide adenine dinucleotide in the cytosol. 2C-methyl-D-erythritol 2,4 cyclodiphosphate dehydratase (EC 1.17.7.1), encoded by AK816_RS08870.
- 1-hydroxy-2-methyl-2-(E)-butenyl 4-diphosphate + proton + Nicotinamide adenine dinucleotide - reduced => Dimethylallyl diphosphate + Water + Nicotinamide adenine dinucleotide in the cytosol. 1-hydroxy-2-methyl-2-(E)-butenyl 4-diphosphate reductase (dmpp) (EC 1.17.1.2), encoded by AK816_RS19920 or WP_001166395.1.
- Aspulvinone E + 2 Dimethylallyl diphosphate <=> Aspulvinone H + 2 Diphosphate in the cytosol. Dimethylallyl-diphosphate:aspulvinone-E dimethylallyltransferase, encoded by AK816_RS17600.
- 1-hydroxy-2-methyl-2-(E)-butenyl 4-diphosphate + proton + Nicotinamide adenine dinucleotide phosphate - reduced <=> Dimethylallyl diphosphate + Water + Nicotinamide adenine dinucleotide phosphate in the cytosol. 4-hydroxy-3-methylbut-2-enyl diphosphate reductase (NADP), reversible (EC 1.17.1.2), encoded by WP_001166395.1 or AK816_RS19920.
- Dimethylallyl diphosphate + Leachianone G <=> Diphosphate + Sophoraflavanone G in the cytosol. dimethylallyl-diphosphate:leachianone-G 2-dimethylallyltransferase, encoded by AK816_RS18430.
- Dimethylallyl diphosphate + Naringenin <=> Flavaprenin + Diphosphate in the cytosol. dimethylallyl-diphosphate:naringenin 8-dimethylallyltransferase, encoded by AK816_RS16975.
- 1-hydroxy-2-methyl-2-(E)-butenyl 4-diphosphate + proton + Nicotinamide adenine dinucleotide - reduced => Water + Isopentenyl diphosphate + Nicotinamide adenine dinucleotide in the cytosol. 1-hydroxy-2-methyl-2-(E)-butenyl 4-diphosphate reductase (ipdp) (EC 1.17.1.2), encoded by AK816_RS19920 or WP_001166395.1.
- 2-trans,6-trans,10-trans-geranylgeranyl diphosphate(3-) + Isopentenyl diphosphate => all-trans-Pentaprenyl diphosphate + Diphosphate in the cytosol. geranylgeranyltranstransferase (EC 2.5.1.81), encoded by AK816_RS12815.
- Isopentenyl diphosphate + all-trans-Pentaprenyl diphosphate => all-trans-Hexaprenyl diphosphate + Diphosphate in the cytosol. trans-pentaprenyltranstransferase (EC 2.5.1.90), encoded by AK816_RS12815.
- all-trans-Hexaprenyl diphosphate + Isopentenyl diphosphate => all-trans-Heptaprenyl diphosphate + Diphosphate in the cytosol. trans-hexaprenyltranstransferase (EC 2.5.1.30), encoded by AK816_RS12815.
- all-trans-Heptaprenyl diphosphate + Isopentenyl diphosphate => all-trans-Octaprenyl diphosphate + Diphosphate in the cytosol. all-trans-Heptaprenyltransferase (EC 2.5.1.90), encoded by AK816_RS12815.
- Farnesyl diphosphate + 4 Isopentenyl diphosphate => all-trans-Heptaprenyl diphosphate + 4 Diphosphate in the cytosol. prenyl transferase (EC 2.5.1.30), no gene assigned.
- 1-hydroxy-2-methyl-2-(E)-butenyl 4-diphosphate + proton + Nicotinamide adenine dinucleotide phosphate - reduced => Water + Isopentenyl diphosphate + Nicotinamide adenine dinucleotide phosphate in the cytosol. isopentenyl-diphosphateNAD(P)+ oxidoreductase (EC 1.17.1.2), encoded by AK816_RS19920 or WP_001166395.1.
- Water + O2 + Prenyl-L-cysteine => L-cysteine + Hydrogen peroxide + Prenal in the cytosol. S-prenyl-L-cysteine:oxygen oxidoreductase, encoded by WP_001295196.1.
- 4-hydroxybenzoate + all-trans-Nonaprenyl diphosphate; solanesyl diphosphate <=> Nonaprenyl-4-hydroxybenzoate + Diphosphate in the cytosol. solanesyl-diphosphate:4-hydroxybenzoate nonaprenyltransferase, encoded by AK816_RS17600.